# De Novo Triacylglycerol Biosynthesis TG(20:0/22:5(7Z,10Z,13Z,16Z,19Z)/22:5(4Z,7Z,10Z,13Z,16Z)) (SMP0169316)

Organism: Rattus norvegicus
Category: Metabolite Pathway / Metabolic
Propagated by homology from SMP0019448

## Description
A triglyceride (TG, triacylglycerol, TAG, or triacylglyceride) is an ester derived from glycerol and three fatty acids. Triglycerides are the main constituents of body fat in humans and other animals, as well as vegetable fat. They are also present in the blood to enable the bidirectional transference of adipose fat and blood glucose from the liver, and are a major component of human skin oils. (Wikipedia) De novo biosynthesis of triglycerides is also known as the phosphatidic acid pathway, and it is mainly associated with the liver and adipose tissue. All membrane-localized enzymes are coloured dark green in the image. First, dihydroxyacetone phosphate (or glycerone phosphate) from glycolysis is used by the cytosolic enzyme glycerol-3-phosphate dehydrogenase [NAD(+)] to synthesize sn-glycerol 3-phosphate. Second, the mitochondrial outer membrane enzyme glycerol-3-phosphate acyltransferase esterifies an acyl-group to the sn-1 position of sn-glycerol 3-phosphate to form 1-acyl-sn-glycerol 3-phosphate (lysophosphatidic acid or LPA). The next three steps are localized to the endoplasmic reticulum membrane. The enzyme 1-acyl-sn-glycerol-3-phosphate acyltransferase converts LPA into phosphatidic acid (1,2-diacyl-sn-glycerol 3-phosphate) by esterifying an acyl-group to the sn-2 position of the glycerol backbone. Next, magnesium-dependent phosphatidate phosphatase catalyzes the conversion of phosphatidic acid into diacylglycerol. Last, the enzyme diacylglycerol O-acyltransferase synthesizes triacylglycerol from diacylglycerol and a fatty acyl-CoA.

## Proteins
Glycerol-3-phosphate dehydrogenase [NAD(+)], cytoplasmic (Gpd1, Q5I0F4)

## Metabolites
Clupanodonoyl-CoA; Coenzyme A; DG(20:0/22:5(7Z,10Z,13Z,16Z,19Z)/0:0); Dihydroxyacetone phosphate; Eicosanoyl-CoA; Glycerol 3-phosphate; Hydrogen Ion; LysoPA(20:0/0:0); NAD; NADH; Osbondoyl-CoA; PA(20:0/22:5(7Z,10Z,13Z,16Z,19Z)); Phosphate; TG(20:0/22:5(7Z,10Z,13Z,16Z,19Z)/22:5(4Z,7Z,10Z,13Z,16Z)); Water

## Reactions among these elements
1. Dihydroxyacetone phosphate + NADH => Glycerol 3-phosphate + NAD; catalyst: Glycerol-3-phosphate dehydrogenase [NAD(+)], cytoplasmic
2. Eicosanoyl-CoA + Glycerol 3-phosphate => Coenzyme A + LysoPA(20:0/0:0); catalyst: Glycerol-3-phosphate acyltransferase (Gpat2)
3. LysoPA(20:0/0:0) + Clupanodonoyl-CoA => Coenzyme A + PA(20:0/22:5(7Z,10Z,13Z,16Z,19Z)); catalyst: 1-Acyl-sn-glycerol-3-phosphate acyltransferase
4. PA(20:0/22:5(7Z,10Z,13Z,16Z,19Z)) + Water => DG(20:0/22:5(7Z,10Z,13Z,16Z,19Z)/0:0) + Phosphate; catalyst: Phosphatidate phosphatase
5. DG(20:0/22:5(7Z,10Z,13Z,16Z,19Z)/0:0) + Osbondoyl-CoA => TG(20:0/22:5(7Z,10Z,13Z,16Z,19Z)/22:5(4Z,7Z,10Z,13Z,16Z)) + Coenzyme A; catalyst: Diacylglycerol O-acyltransferase

## References
PMID 15057822, PMID 22673903